C__beijerinckii__iCM926 (wbryant/incognito): Starch and sucrose metabolism
Organism: an organism or community that the file does not name
11 reactions and 19 genes.

1. Amylomaltase (maltotriose), EC 2.4.1.25
   malt + malttr -> glc-D + maltttr  (cytoplasm)
   Genes: Cbei_0864 or Cbei_0233

2. MPPGH
   h2o + malt6p <-> g6p + glc-D  (cytoplasm)
   Genes: Cbei_4984 or Cbei_5018

3. Beta-fructofuranosidase, EC 3.2.1.26
   h2o + suc6p <-> fru + g6p  (cytoplasm)
   Genes: Cbei_3877 or Cbei_5010 or Cbei_3773

4. DGGHL
   celb + h2o -> 2 glc-D  (cytoplasm)
   Genes: Cbei_3814 or Cbei_4566

5. GNGH
   cel + h2o -> glc-D  (cytoplasm)
   Genes: Cbei_3814 or Cbei_4566

6. Alpha glucosidase, EC 3.2.1.20
   h2o + malt -> 2 glc-D  (cytoplasm)
   Genes: Cbei_4655 or Cbei_4653 or Cbei_1443

7. Trehalose-6-phosphate hydrolase, EC 3.2.1.122, 3.2.1.93
   h2o + tre6p -> g6p + glc-D  (cytoplasm)
   Genes: Cbei_2321

8. GLCSYLT
   2 pi + 2 strch -> 2 amyls + 2 g1p  (cytoplasm)
   Genes: Cbei_0865 or Cbei_4907

9. GLUCT
   2 amyls -> strch  (cytoplasm)
   Genes: Cbei_4909

10. Glucose-1-phosphate adenylyltransferase, EC 2.7.7.27
   atp + g1p + h -> adpglc + ppi  (cytoplasm)
   Genes: Cbei_4904 or Cbei_4905

11. OPGLCSYLT
   adpglc -> adp + amyls + h  (cytoplasm)
   Genes: Cbei_4908